AGORA2 Escherichia coli KTE122: Purine synthesis
Organism: Escherichia coli KTE122
13 reactions and 14 genes.

reaction | equation | compartment | EC | gene rule | PMID
ADSL1r: adenylsuccinate lyase | N6-(1,2-Dicarboxyethyl)-AMP <=> AMP + Fumarate | cytosol | 4.3.2.2 | (WP_000423742.1 or WIK_RS14500) or (WP_000423742.1 or WIK_RS14500) | -
ADSL2r: adenylosuccinate lyase | (S)-2-[5-Amino-1-(5-phospho-D-ribosyl)imidazole-4-carboxamido]succinate <=> 5-Amino-1-(5-Phospho-D-ribosyl)imidazole-4-carboxamide + Fumarate | cytosol | 4.3.2.2 | (WIK_RS14500 or WP_000423742.1) or (WIK_RS14500 or WP_000423742.1) | -
AICART: Phosphoribosylaminoimidazolecarboxamide Formyltransferase | 10-Formyltetrahydrofolate + 5-Amino-1-(5-Phospho-D-ribosyl)imidazole-4-carboxamide <=> 5-Formamido-1-(5-phospho-D-ribosyl)imidazole-4-carboxamide + 5,6,7,8-Tetrahydrofolate | cytosol | 2.1.2.3 | 1169380.3.4508_12.peg | -
IMPC: IMP Cyclohydrolase | H2O + IMP <=> 5-Formamido-1-(5-phospho-D-ribosyl)imidazole-4-carboxamide | cytosol | 2.1.2.3, 3.5.4.10 | 1169380.3.4508_12.peg | -
GLUPRT: Glutamine Phosphoribosyldiphosphate Amidotransferase | L-glutamine + H2O + 5-Phospho-alpha-D-ribose 1-diphosphate => L-glutamate + Diphosphate + 5-Phospho-beta-D-ribosylamine | cytosol | 2.4.2.14 | 1169380.3.2769.peg | -
PRAGS: phosphoribosylglycinamide synthetase | ATP + Glycine + 5-Phospho-beta-D-ribosylamine => ADP + N1-(5-Phospho-D-ribosyl)glycinamide + H+ + phosphate | cytosol | 6.3.4.13 | 1169380.3.4507.peg | -
GARFTi: phosphoribosylglycinamide formyltransferase, irreversible | 10-Formyltetrahydrofolate + N1-(5-Phospho-D-ribosyl)glycinamide => N2-Formyl-N1-(5-phospho-D-ribosyl)glycinamide + H+ + 5,6,7,8-Tetrahydrofolate | cytosol | 2.1.2.2 | 1169380.3.2201_4.peg or 1169380.3.2933_3.peg | -
PRFGS: Phosphoribosylformylglycinamidine Synthase | ATP + N2-Formyl-N1-(5-phospho-D-ribosyl)glycinamide + L-glutamine + H2O => ADP + 2-(Formamido)-N1-(5-phospho-D-ribosyl)acetamidine + L-glutamate + H+ + phosphate | cytosol | 6.3.5.3 | 1169380.3.3051_5_6.peg or 1169380.3.3051_5_6.peg | -
PRAIS: phosphoribosylaminoimidazole synthase | ATP + 2-(Formamido)-N1-(5-phospho-D-ribosyl)acetamidine => ADP + 5-amino-1-(5-phospho-D-ribosyl)imidazole + 2 H+ + phosphate | cytosol | 6.3.3.1 | 1169380.3.2932_8.peg | -
AIRC4: Phosphoribosylaminoimidazole carboxylase | 5-amino-1-(5-phospho-D-ribosyl)imidazole + ATP + Bicarbonate => 5-amino-1-(5-phospho-D-ribosyl)imidazole-4-carboxylate + ADP + H+ + phosphate | cytosol | 4.1.1.21 | 1169380.3.686_9.peg | -
PRASCSi: phosphoribosylaminoimidazolesuccinocarboxamide synthase | 5-amino-1-(5-phospho-D-ribosyl)imidazole-4-carboxylate + L-aspartate + ATP => (S)-2-[5-Amino-1-(5-phospho-D-ribosyl)imidazole-4-carboxamido]succinate + ADP + H+ + phosphate | cytosol | 6.3.2.6 | 1169380.3.2909_10.peg | -
GART: GAR transformylase-T | ATP + Formate + N1-(5-Phospho-D-ribosyl)glycinamide => ADP + N2-Formyl-N1-(5-phospho-D-ribosyl)glycinamide + H+ + phosphate | cytosol | 2.1.2.- | WIK_RS10260 or WP_000173461.1 | -
INSK: Insosine Kinase | ATP + Inosine => ADP + H+ + IMP | cytosol | 2.7.1.73 | WIK_RS18050 | -

Genes: WP_000423742.1, WIK_RS14500, 1169380.3.4508_12.peg, 1169380.3.686_9.peg, 1169380.3.2201_4.peg, 1169380.3.2933_3.peg, WIK_RS10260, WP_000173461.1, 1169380.3.2769.peg, WIK_RS18050, 1169380.3.4507.peg, 1169380.3.2932_8.peg, 1169380.3.2909_10.peg, 1169380.3.3051_5_6.peg